Glutamate metabolism in Escherichia coli P0304816 15
Subsystem of AGORA2 Escherichia coli P0304816 15, a genome-scale metabolic model of Escherichia coli P0304816 15, version 2.01. It holds 11 reactions and 20 genes.

1. glutamate racemase (GLUR), EC 5.1.1.3
   D-Glutamate <-> L-glutamate  (cytosol)
   Genes: 1116191.3.4256.peg

2. 4-aminobutyrate transaminase (ABTAr), EC 2.6.1.19
   4-Aminobutanoate + 2-Oxoglutarate <-> L-glutamate + Succinic semialdehyde  (cytosol)
   Genes: ECP030481615_RS07350 or ECP030481615_RS14185

3. L-Alanine Transaminase (ALATA_L), EC 2.6.1.2
   2-Oxoglutarate + L-alanine <-> L-glutamate + Pyruvate  (cytosol)
   Genes: 1116191.3.2424.peg

4. Glutamine Synthetase (GLNS), EC 6.3.1.2
   ATP + L-glutamate + Ammonium -> ADP + L-glutamine + H+ + phosphate  (cytosol)
   Genes: 1116191.3.4145_18.peg

5. glutaminase (GLUN), EC 1.4.1.13, 1.4.7.1, 3.5.1.2, 3.5.1.38, 4.3.3.6, 6.3.4.2, 6.3.5.2, 6.3.5.4, 6.3.5.5
   L-glutamine + H2O -> L-glutamate + Ammonium  (cytosol)
   Genes: 1116191.3.1635.peg or 1116191.3.502.peg

6. Glutamate Decarboxylase (GLUDC), EC 4.1.1.15
   L-glutamate + H+ -> 4-Aminobutanoate + CO2  (cytosol)
   Genes: ECP030481615_RS19120 or ECP030481615_RS02725 or ECP030481615_RS08150 or ECP030481615_RS19115

7. glutamate dehydrogenase (NADP) (GLUDy), EC 1.4.1.4
   L-glutamate + H2O + NADP+ <-> 2-Oxoglutarate + H+ + NADPH + Ammonium  (cytosol)
   Genes: 1116191.3.1899_8.peg

8. L-Glutamate:NADP+ oxidoreductase (transaminating) (GLUOX), EC 1.4.1.13
   2 L-glutamate + NADP+ <-> 2-Oxoglutarate + L-glutamine + H+ + NADPH  (cytosol)
   Genes: ECP030481615_RS17775 and (ECP030481615_RS14085 or ECP030481615_RS17780)

9. glutamate synthase (NADH2) (GLUSx), EC 1.4.1.13
   2-Oxoglutarate + L-glutamine + H+ + NADH -> 2 L-glutamate + NAD+  (cytosol)
   Genes: 1116191.3.2620_2.peg or 1116191.3.3093_2.peg or 1116191.3.3511_1.peg or 1116191.3.3512_2.peg

10. 1-pyrroline-5-carboxylate dehydrogenase (P5CD), EC 1.5.1.12
   1-Pyrroline-5-carboxylate + 2 H2O + NAD+ -> L-glutamate + H+ + NADH  (cytosol)
   Genes: ECP030481615_RS05530

11. 1-pyrroline-5-carboxylate dehydrogenase (PUTA3), EC 1.5.1.12
   L-Glutamate 5-semialdehyde + H2O + NAD+ -> L-glutamate + 2 H+ + NADH  (cytosol)
   Genes: ECP030481615_RS05530